One subsystem of pair3_60-190GAP (csiro/PLUM), a genome-scale metabolic model of Pseudomonas aeruginosa PAO1: 5 reactions and 6 genes.
The model file names no subsystems; reactions are grouped by the subsystem or pathway that their identifiers have in BiGG, VMH, KEGG or MetaCyc, so a group may be only a fragment of its pathway.

reaction | equation | compartment | EC | gene rule | PMID
acetyl-CoA C-acetyltransferase | 2 Acetyl-CoA <-> Acetoacetyl-CoA + CoA | cytosol | 2.3.1.9 | atoB [PA2001] | -
3-hydroxyacyl-CoA dehydrogenase (2-Methylacetoacetyl-CoA) | (S)-3-Hydroxy-2-methylbutyryl-CoA + NAD+ <-> 2-Methyl-3-acetoacetyl-CoA + H+ + NADH | cytosol | 1.1.1.35 | fabB [PA1609] | -
Malonyl-CoA-ACP transacylase | acyl carrier protein + Malonyl-CoA <-> CoA + Malonyl-[acyl-carrier protein] | cytosol | 2.3.1.-, 2.3.1.0, 2.3.1.39 | fabD [PA2968] | -
b-ketoacyl synthase | Acetyl-CoA + H+ + Malonyl-[acyl-carrier protein] -> Acetoacetyl-ACP + CO2 + CoA | cytosol | 2.3.1.180 | fabH2 [PA3333] | -
Malonyl-ACP decarboxylase | H+ + Malonyl-[acyl-carrier protein] -> Acetyl-ACP + CO2 | cytosol | 2.3.1, 4.1.1.87 | fabF2 [PA1373] or fabF1 [PA2965] | -

Genes: atoB, fabB, fabH2, fabF2, fabF1, fabD

Subsystem: Membrane Lipid Metabolism